chitin derivatives degradation in an organism or community that the file does not name
Subsystem of GCA_010669225.1 (dienerlab/2026_strain_course), a genome-scale metabolic model of an organism or community that the file does not name. It holds 5 reactions and 2 genes.

1. ATP:D-glucosamine 6-phosphotransferase, EC 2.7.1.1, 2.7.1.2
   ATP + GLUM → H+ + ADP + D-Glucosamine phosphate  (cytosol)

2. D-glucosamine-6-phosphate aminohydrolase (ketol isomerizing), EC 3.5.99.6
   H2O + D-Glucosamine phosphate → NH3 + D-fructose-6-phosphate  (cytosol)
   Genes: CP048627_1_2089

3. D-glucosamine-6-phosphate aminohydrolase (ketol isomerizing), EC 3.5.99.6
   H2O + D-Glucosamine phosphate → NH3 + 6-O-phosphonato-beta-D-fructofuranose  (cytosol)
   Genes: CP048627_1_2089

4. N-Acetyl-D-glucosamine-6-phosphate amidohydrolase, EC 3.5.1.25
   H2O + N-Acetyl-D-glucosamine 6-phosphate → Acetate + D-Glucosamine phosphate  (cytosol)
   Genes: CP048627_1_66

5. N-Acetyl-D-galactosamine 6-phosphate amidohydrolase, EC 3.5.1.25
   H2O + N-Acetyl-D-galactosamine 6-phosphate ⇌ Acetate + D-Galactosamine 6-phosphate  (cytosol)
   Genes: CP048627_1_66

Genes: CP048627_1_2089, CP048627_1_66